Cardiolipin Biosynthesis CL(16:0/22:5(4Z,7Z,10Z,13Z,16Z)/22:5(4Z,7Z,10Z,13Z,16Z)/18:0) (SMP0077574, PW078590)

Organism: Bos taurus
Category: Metabolite Pathway / Metabolic
Propagated by homology from SMP0027377

Description:
Cardiolipin (CL) is an important component of the inner mitochondrial membrane where it constitutes about 20% of the total lipid composition. It is essential for the optimal function of numerous enzymes that are involved in mitochondrial energy metabolism. (Wikipedia) Cardiolipin biosynthesis occurs mainly in the mitochondria, but there also exists an alternative synthesis route for CDP-diacylglycerol that takes place in the endoplasmic reticulum. This second route may supplement this pathway. All membrane-localized enzymes are coloured dark green in the image. First, dihydroxyacetone phosphate (or glycerone phosphate) from glycolysis is used by the cytosolic enzyme glycerol-3-phosphate dehydrogenase [NAD(+)] to synthesize sn-glycerol 3-phosphate. Second, the mitochondrial outer membrane enzyme glycerol-3-phosphate acyltransferase esterifies an acyl-group to the sn-1 position of sn-glycerol 3-phosphate to form 1-acyl-sn-glycerol 3-phosphate (lysophosphatidic acid or LPA). Third, the enzyme 1-acyl-sn-glycerol-3-phosphate acyltransferase converts LPA into phosphatidic acid (PA or 1,2-diacyl-sn-glycerol 3-phosphate) by esterifying an acyl-group to the sn-2 position of the glycerol backbone. PA is then transferred to the inner mitochondrial membrane to continue cardiolipin synthesis. Fourth, magnesium-dependent phosphatidate cytidylyltransferase catalyzes the conversion of PA into CDP-diacylglycerol. Fifth, CDP-diacylglycerol--glycerol-3-phosphate 3-phosphatidyltransferase synthesizes phosphatidylglycerophosphate (PGP). Sixth, phosphatidylglycerophosphatase and protein-tyrosine phosphatase dephosphorylates PGP to form phosphatidylglycerol (PG). Last, cardiolipin synthase catalyzes the synthesis of cardiolipin by transferring a phosphatidyl group from a second CDP-diacylglycerol to PG. It requires a divalent metal cation cofactor.

Reactions:
1. NADH + Dihydroxyacetone phosphate + Hydrogen Ion => NAD + Glycerol 3-phosphate; enzyme: Glycerol-3-phosphate dehydrogenase [NAD(+)], cytoplasmic (GPD1)
2. Palmityl-CoA + Glycerol 3-phosphate => Coenzyme A + LPA(16:0/0:0); enzyme: Dihydroxyacetone phosphate acyltransferase (GNPAT)
3. Osbondoyl-CoA + LPA(16:0/0:0) => Coenzyme A + PA(16:0/22:5(4Z,7Z,10Z,13Z,16Z)); enzyme: 1-acyl-sn-glycerol-3-phosphate acyltransferase delta (AGPAT4)
4. Transport: PA(16:0/22:5(4Z,7Z,10Z,13Z,16Z)) [Mitochondrial Outer Membrane] => PA(16:0/22:5(4Z,7Z,10Z,13Z,16Z)) [Mitochondrial Inner Membrane]
5. PA(16:0/22:5(4Z,7Z,10Z,13Z,16Z)) + Cytidine triphosphate => CDP-DG(16:0/22:5(4Z,7Z,10Z,13Z,16Z)) + Pyrophosphate; enzyme: Phosphatidate cytidylyltransferase 2 (CDS2); EC 2.7.7.41
6. CDP-DG(16:0/22:5(4Z,7Z,10Z,13Z,16Z)) + Glycerol 3-phosphate => Cytidine monophosphate + PGP(16:0/22:5(4Z,7Z,10Z,13Z,16Z)); enzyme: CDP-diacylglycerol--glycerol-3-phosphate 3-phosphatidyltransferase, mitochondrial (PGS1); EC 2.7.8.5
7. Water + PGP(16:0/22:5(4Z,7Z,10Z,13Z,16Z)) => PG(16:0/22:5(4Z,7Z,10Z,13Z,16Z)) + Phosphate; enzyme: Protein tyrosine phosphatase, mitochondrial 1 (PTPMT1)
8. CDP-DG(22:5(4Z,7Z,10Z,13Z,16Z)/18:0) + PG(16:0/22:5(4Z,7Z,10Z,13Z,16Z)) => Cytidine monophosphate + CL(16:0/22:5(4Z,7Z,10Z,13Z,16Z)/22:5(4Z,7Z,10Z,13Z,16Z)/18:0); enzyme: CRLS1 protein (CRLS1)

Linked pathways:
Glycolysis via Dihydroxyacetone phosphate

Proteins:
Glycerol-3-phosphate dehydrogenase [NAD(+)], cytoplasmic (GPD1, Q5EA88); Phosphatidate cytidylyltransferase 2 (CDS2, A0JNC1); Dihydroxyacetone phosphate acyltransferase (GNPAT, A4IF87); CDP-diacylglycerol--glycerol-3-phosphate 3-phosphatidyltransferase, mitochondrial (PGS1, Q2KJ28); CRLS1 protein (CRLS1, A5PJS7); Protein tyrosine phosphatase, mitochondrial 1 (PTPMT1, Q2NKZ7); 1-acyl-sn-glycerol-3-phosphate acyltransferase delta (AGPAT4, Q5E9R2)

Metabolites:
CDP-DG(16:0/22:5(4Z,7Z,10Z,13Z,16Z)); CDP-DG(22:5(4Z,7Z,10Z,13Z,16Z)/18:0); CL(16:0/22:5(4Z,7Z,10Z,13Z,16Z)/22:5(4Z,7Z,10Z,13Z,16Z)/18:0); Coenzyme A; Cytidine monophosphate; Cytidine triphosphate; Dihydroxyacetone phosphate; Glycerol 3-phosphate; Hydrogen Ion; LPA(16:0/0:0); NAD; NADH; Osbondoyl-CoA; PA(16:0/22:5(4Z,7Z,10Z,13Z,16Z)); PG(16:0/22:5(4Z,7Z,10Z,13Z,16Z)); PGP(16:0/22:5(4Z,7Z,10Z,13Z,16Z)); Palmityl-CoA; Phosphate; Pyrophosphate; Water

References:
PMID 22409430, PMID 16305752, PMID 19393038